# 2-Oxocarboxylic acid metabolism - Vreelandella venusta MA-ZP17-13
KEGG pathway hvn01210
Organism: Vreelandella venusta MA-ZP17-13 (Prokaryotes > Bacteria > other Gammaproteobacteria > Vreelandella)
Genes are placed on KEGG's reference pathway by orthology. The organism may not use every step.
Class: Pathway map

2-Oxocarboxylic acids, also called 2-oxo acids and alpha-keto acids, are the most elementary set of metabolites that includes pyruvate (2-oxopropanoate), 2-oxobutanoate, oxaloacetate (2-oxosuccinate) and 2-oxoglutarate. This diagram illustrates the architecture of chain extension and modification reaction modules for 2-oxocarboxylic acids. The chain extension module RM001 is a tricarboxylic pathway where acetyl-CoA derived carbon is used to extend the chain length by one. The chain modification modules RM002 (including RM032) and RM033, together with a reductive amination step (RC00006 or RC00036), generate basic and branched-chain amino acids, respectively. The modification module RM030 is used in the biosynthesis of glucosinolates, a class of plant secondary metabolites, for conversion to oxime followed by addition of thio-glucose moiety. Furthermore, the chain extension from 2-oxoadipate to 2-oxosuberate is followed by coenzyme B biosynthesis in methonogenic archaea.

Valine/isoleucine biosynthesis, pyruvate => valine / 2-oxobutanoate => isoleucine (module M00019, complete in this genome):
1) Pyruvate => (S)-2-Acetolactate. (S)-2-Acetolactate + CO2 <=> 2 Pyruvate (R00226, EC 2.2.1.6). Catalysed by acetolactate synthase I/II/III large subunit: EI420_17085, EI420_17345; acetolactate synthase I/III small subunit: ilvN (EI420_17080).
2) (S)-2-Acetolactate <=> 3-Hydroxy-3-methyl-2-oxobutanoic acid (R05071, EC 1.1.1.86). Catalysed by ketol-acid reductoisomerase: ilvC (EI420_17070).
3) 3-Hydroxy-3-methyl-2-oxobutanoic acid => (R)-2,3-Dihydroxy-3-methylbutanoate. (R)-2,3-Dihydroxy-3-methylbutanoate + NADP+ <=> 3-Hydroxy-3-methyl-2-oxobutanoic acid + NADPH + H+ (R04440, EC 1.1.1.86). Catalysed by ketol-acid reductoisomerase: ilvC.
- Alternative to steps 2-3: (S)-2-Acetolactate => (R)-2,3-Dihydroxy-3-methylbutanoate. (R)-2,3-Dihydroxy-3-methylbutanoate + NADP+ <=> (S)-2-Acetolactate + NADPH + H+ (R04439, EC 1.1.1.86). Catalysed by ketol-acid reductoisomerase: ilvC.
4) (R)-2,3-Dihydroxy-3-methylbutanoate => 3-Methyl-2-oxobutanoic acid. (R)-2,3-Dihydroxy-3-methylbutanoate <=> 3-Methyl-2-oxobutanoic acid + H2O (R04441, EC 4.2.1.9). Catalysed by dihydroxy-acid dehydratase: EI420_13720, ilvD (EI420_14415).
5) 3-Methyl-2-oxobutanoic acid <=> L-Valine. L-Valine + 2-Oxoglutarate <=> 3-Methyl-2-oxobutanoic acid + L-Glutamate (R01214, EC 2.6.1.42). Catalysed by branched-chain amino acid aminotransferase: EI420_02745, EI420_03255.
6) New starting compound: 2-Oxobutanoate => (S)-2-Aceto-2-hydroxybutanoate. Pyruvate + 2-Oxobutanoate <=> (S)-2-Aceto-2-hydroxybutanoate + CO2 (R08648, EC 2.2.1.6). Catalysed by acetolactate synthase I/II/III large subunit: EI420_17085, EI420_17345; acetolactate synthase I/III small subunit: ilvN.
7) (S)-2-Aceto-2-hydroxybutanoate <=> (R)-3-Hydroxy-3-methyl-2-oxopentanoate (R05069, EC 1.1.1.86). Catalysed by ketol-acid reductoisomerase: ilvC.
8) (R)-3-Hydroxy-3-methyl-2-oxopentanoate => (R)-2,3-Dihydroxy-3-methylpentanoate. (R)-2,3-Dihydroxy-3-methylpentanoate + NADP+ <=> (R)-3-Hydroxy-3-methyl-2-oxopentanoate + NADPH + H+ (R05068, EC 1.1.1.86). Catalysed by ketol-acid reductoisomerase: ilvC.
9) (R)-2,3-Dihydroxy-3-methylpentanoate => (S)-3-Methyl-2-oxopentanoic acid. (R)-2,3-Dihydroxy-3-methylpentanoate <=> (S)-3-Methyl-2-oxopentanoic acid + H2O (R05070, EC 4.2.1.9). Catalysed by dihydroxy-acid dehydratase: EI420_13720, ilvD.
10) (S)-3-Methyl-2-oxopentanoic acid <=> L-Isoleucine. L-Isoleucine + 2-Oxoglutarate <=> (S)-3-Methyl-2-oxopentanoic acid + L-Glutamate (R02199, EC 2.6.1.42). Catalysed by branched-chain amino acid aminotransferase: EI420_02745, EI420_03255.

Citrate cycle, first carbon oxidation, oxaloacetate => 2-oxoglutarate (module M00010, complete in this genome):
1) Oxaloacetate + Acetyl-CoA => Citrate. Citrate + CoA <=> Acetyl-CoA + H2O + Oxaloacetate (R00351, EC 2.3.3.1, 2.3.3.5). Catalysed by citrate synthase: gltA (EI420_05480); 2-methylcitrate synthase: EI420_06535.
2) Citrate => Isocitrate. Citrate <=> cis-Aconitate + H2O (R01325, EC 4.2.1.3). Catalysed by aconitate hydratase: acnA (EI420_17135); aconitate hydratase 2 / 2-methylisocitrate dehydratase: acnB (EI420_08670). Then: Isocitrate <=> cis-Aconitate + H2O (R01900, EC 4.2.1.3). Catalysed by aconitate hydratase: acnA; aconitate hydratase 2 / 2-methylisocitrate dehydratase: acnB. Alternatively: Citrate <=> Isocitrate (R01324, EC 4.2.1.3). Catalysed by aconitate hydratase: acnA; aconitate hydratase 2 / 2-methylisocitrate dehydratase: acnB.
3) Isocitrate => 2-Oxoglutarate. Isocitrate + NADP+ <=> Oxalosuccinate + NADPH + H+ (R01899, EC 1.1.1.42). Catalysed by isocitrate dehydrogenase: EI420_05755. Then: Oxalosuccinate <=> 2-Oxoglutarate + CO2 (R00268, EC 1.1.1.42). Catalysed by isocitrate dehydrogenase: EI420_05755. Alternatively: Isocitrate + NADP+ <=> 2-Oxoglutarate + CO2 + NADPH + H+ (R00267, EC 1.1.1.42). Catalysed by isocitrate dehydrogenase: EI420_05755. Alternatively: Isocitrate + NAD+ <=> 2-Oxoglutarate + CO2 + NADH + H+ (R00709, EC 1.1.1.41). Catalysed by isocitrate dehydrogenase (NAD+): EI420_15730.

Ornithine biosynthesis, glutamate => ornithine (module M00028, complete in this genome):
1) L-Glutamate => N-Acetyl-L-glutamate. Acetyl-CoA + L-Glutamate <=> CoA + N-Acetyl-L-glutamate (R00259, EC 2.3.1.1). Catalysed by glutamate N-acetyltransferase / amino-acid N-acetyltransferase: argJ (EI420_11905); amino-acid N-acetyltransferase: EI420_03720.
2) N-Acetyl-L-glutamate => N-Acetyl-L-glutamate 5-phosphate. ATP + N-Acetyl-L-glutamate <=> ADP + N-Acetyl-L-glutamate 5-phosphate (R02649, EC 2.7.2.8). Catalysed by acetylglutamate kinase: argB (EI420_02430).
3) N-Acetyl-L-glutamate 5-phosphate => N-Acetyl-L-glutamate 5-semialdehyde. N-Acetyl-L-glutamate 5-semialdehyde + Orthophosphate + NADP+ <=> N-Acetyl-L-glutamate 5-phosphate + NADPH + H+ (R03443, EC 1.2.1.38). Catalysed by N-acetyl-gamma-glutamyl-phosphate reductase: EI420_20280.
4) N-Acetyl-L-glutamate 5-semialdehyde => N-Acetylornithine. N-Acetylornithine + 2-Oxoglutarate <=> N-Acetyl-L-glutamate 5-semialdehyde + L-Glutamate (R02283, EC 2.6.1.11). Catalysed by acetylornithine/N-succinyldiaminopimelate aminotransferase: EI420_14945.
5) N-Acetylornithine => L-Ornithine. N-Acetylornithine + H2O <=> Acetate + L-Ornithine (R00669, EC 3.5.1.16). Catalysed by acetylornithine deacetylase: argE (EI420_01240), EI420_01275, argE (EI420_19605). Alternatively: N-Acetylornithine + L-Glutamate <=> L-Ornithine + N-Acetyl-L-glutamate (R02282, EC 2.3.1.35). Catalysed by glutamate N-acetyltransferase / amino-acid N-acetyltransferase: argJ.

Leucine biosynthesis, 2-oxoisovalerate => 2-oxoisocaproate (module M00432, complete in this genome):
1) 3-Methyl-2-oxobutanoic acid + Acetyl-CoA => alpha-Isopropylmalate. alpha-Isopropylmalate + CoA <=> Acetyl-CoA + 3-Methyl-2-oxobutanoic acid + H2O (R01213, EC 2.3.3.13). Catalysed by 2-isopropylmalate synthase: leuA (EI420_12395), EI420_15695.
2) alpha-Isopropylmalate => (2R,3S)-3-Isopropylmalate. alpha-Isopropylmalate <=> 2-Isopropylmaleate + H2O (R03968, EC 4.2.1.33). Catalysed by 3-isopropylmalate/(R)-2-methylmalate dehydratase large subunit: leuC (EI420_08360); 3-isopropylmalate/(R)-2-methylmalate dehydratase small subunit: leuD (EI420_08365). Then: (2R,3S)-3-Isopropylmalate <=> 2-Isopropylmaleate + H2O (R04001, EC 4.2.1.33). Catalysed by 3-isopropylmalate/(R)-2-methylmalate dehydratase large subunit: leuC; 3-isopropylmalate/(R)-2-methylmalate dehydratase small subunit: leuD.
3) (2R,3S)-3-Isopropylmalate => 4-Methyl-2-oxopentanoate. (2R,3S)-3-Isopropylmalate + NAD+ <=> (2S)-2-Isopropyl-3-oxosuccinate + NADH + H+ (R04426, EC 1.1.1.85). Catalysed by 3-isopropylmalate dehydrogenase: leuB (EI420_08370). Then: 4-Methyl-2-oxopentanoate + CO2 <=> (2S)-2-Isopropyl-3-oxosuccinate (R01652). Non-enzymatic.

Ectoine biosynthesis, aspartate => ectoine (module M00033, complete in this genome):
1) L-Aspartate => 4-Phospho-L-aspartate. ATP + L-Aspartate <=> ADP + 4-Phospho-L-aspartate (R00480, EC 2.7.2.4). Catalysed by aspartate kinase: EI420_03550.
2) 4-Phospho-L-aspartate => L-Aspartate 4-semialdehyde. L-Aspartate 4-semialdehyde + Orthophosphate + NADP+ <=> 4-Phospho-L-aspartate + NADPH + H+ (R02291, EC 1.2.1.11). Catalysed by aspartate-semialdehyde dehydrogenase: asd (EI420_08375).
3) L-Aspartate 4-semialdehyde => L-2,4-Diaminobutanoate. L-Glutamate + L-Aspartate 4-semialdehyde <=> 2-Oxoglutarate + L-2,4-Diaminobutanoate (R06977, EC 2.6.1.76). Catalysed by diaminobutyrate-2-oxoglutarate transaminase: ectB (EI420_09675).
4) L-2,4-Diaminobutanoate => N(gamma)-Acetyldiaminobutyrate. L-2,4-Diaminobutanoate + Acetyl-CoA <=> N(gamma)-Acetyldiaminobutyrate + CoA (R06978, EC 2.3.1.178). Catalysed by L-2,4-diaminobutyric acid acetyltransferase: ectA (EI420_09680).
5) N(gamma)-Acetyldiaminobutyrate => Ectoine. N(gamma)-Acetyldiaminobutyrate <=> H2O + Ectoine (R06979, EC 4.2.1.108). Catalysed by L-ectoine synthase: EI420_09670.

Isoleucine biosynthesis, pyruvate => 2-oxobutanoate (module M00535, partly present):
1) Pyruvate => (R)-2-Methylmalate. Reaction R07399. No gene is listed for this step.
2) (R)-2-Methylmalate => 2-Methylmaleate. (R)-2-Methylmalate <=> 2-Methylmaleate + H2O (R03896, EC 4.2.1.35). Catalysed by 3-isopropylmalate/(R)-2-methylmalate dehydratase large subunit: leuC; 3-isopropylmalate/(R)-2-methylmalate dehydratase small subunit: leuD.
3) 2-Methylmaleate => D-erythro-3-Methylmalate. 2-Methylmaleate + H2O <=> D-erythro-3-Methylmalate (R03898, EC 4.2.1.35). Catalysed by 3-isopropylmalate/(R)-2-methylmalate dehydratase large subunit: leuC; 3-isopropylmalate/(R)-2-methylmalate dehydratase small subunit: leuD.
4) D-erythro-3-Methylmalate => 2-Oxobutanoate. 2-Oxobutanoate + CO2 + NADH + H+ <=> D-erythro-3-Methylmalate + NAD+ (R00994, EC 1.1.1.85). Catalysed by 3-isopropylmalate dehydrogenase: leuB.

Further reactions:
- 2-Oxoglutarate <=> L-Glutamate. L-Alanine + 2-Oxoglutarate <=> Pyruvate + L-Glutamate (R00258, EC 2.6.1.2). Catalysed by alanine-synthesizing transaminase: EI420_05855.
- Links 2-Oxoglutarate + L-Phenylalanine and L-Glutamate + Phenylpyruvate. L-Phenylalanine + 2-Oxoglutarate <=> Phenylpyruvate + L-Glutamate (R00694, EC 2.6.1.1). Catalysed by aspartate aminotransferase: EI420_08455.
- Links 2-Oxoglutarate + L-Tyrosine and L-Glutamate + 3-(4-Hydroxyphenyl)pyruvate. L-Tyrosine + 2-Oxoglutarate <=> 3-(4-Hydroxyphenyl)pyruvate + L-Glutamate (R00734, EC 2.6.1.1). Catalysed by aspartate aminotransferase: EI420_08455.
- 2-Oxoglutarate => Succinyl-CoA. 2-Oxoglutarate + CoA + NAD+ <=> Succinyl-CoA + CO2 + NADH + H+ (R08549, EC 1.2.1.105). Catalysed by 2-oxoglutarate dehydrogenase E1 component: EI420_05505; dihydrolipoyl dehydrogenase: lpdA (EI420_05515); 2-oxoglutarate dehydrogenase E2 component (dihydrolipoamide succinyltransferase): odhB (EI420_05510).
- 2-Oxoadipate => Glutaryl-CoA. 2-Oxoadipate + CoA + NAD+ <=> Glutaryl-CoA + CO2 + NADH + H+ (R01933, EC 1.2.1.-). Catalysed by dihydrolipoyl dehydrogenase: lpdA; 2-oxoglutarate dehydrogenase E2 component (dihydrolipoamide succinyltransferase): odhB.
- Pyruvate => Acetyl-CoA. Pyruvate + CoA + NAD+ <=> Acetyl-CoA + CO2 + NADH + H+ (R00209, EC 1.2.1.104). Catalysed by pyruvate dehydrogenase E1 component: aceE (EI420_07170), aceE (EI420_16360); dihydrolipoyl dehydrogenase: lpdA; pyruvate dehydrogenase E2 component (dihydrolipoyllysine-residue acetyltransferase): aceF (EI420_07165), EI420_16355.
- 3-Methyl-2-oxobutanoic acid => 2-Methylpropanoyl-CoA. 3-Methyl-2-oxobutanoic acid + CoA + NAD+ <=> 2-Methylpropanoyl-CoA + CO2 + NADH + H+ (R01210, EC 1.2.1.25). Catalysed by 2-oxoisovalerate dehydrogenase E1 component subunit alpha: EI420_09015; 2-oxoisovalerate dehydrogenase E1 component subunit beta: EI420_09020; dihydrolipoyl dehydrogenase: lpdA; 2-oxoisovalerate dehydrogenase E2 component (dihydrolipoyl transacylase): EI420_09025.
- 2-Oxobutanoate <=> (S)-2-Aminobutanoate. (S)-2-Aminobutanoate + 2-Oxoglutarate <=> 2-Oxobutanoate + L-Glutamate (R10991, EC 2.6.1.42). Catalysed by branched-chain amino acid aminotransferase: EI420_02745, EI420_03255.
- (S)-3-Methyl-2-oxopentanoic acid => (S)-2-Methylbutanoyl-CoA. (S)-3-Methyl-2-oxopentanoic acid + CoA + NAD+ <=> (S)-2-Methylbutanoyl-CoA + CO2 + NADH + H+ (R03171, EC 1.2.1.25). Catalysed by 2-oxoisovalerate dehydrogenase E1 component subunit alpha: EI420_09015; 2-oxoisovalerate dehydrogenase E1 component subunit beta: EI420_09020; dihydrolipoyl dehydrogenase: lpdA; 2-oxoisovalerate dehydrogenase E2 component (dihydrolipoyl transacylase): EI420_09025.
- Oxaloacetate <=> L-Aspartate. L-Aspartate + 2-Oxoglutarate <=> Oxaloacetate + L-Glutamate (R00355, EC 2.6.1.1). Catalysed by aspartate aminotransferase: EI420_08455.
- alpha-Isopropylmalate => (2R,3S)-3-Isopropylmalate. (2R,3S)-3-Isopropylmalate <=> alpha-Isopropylmalate (R10170, EC 4.2.1.33). Catalysed by 3-isopropylmalate/(R)-2-methylmalate dehydratase large subunit: leuC; 3-isopropylmalate/(R)-2-methylmalate dehydratase small subunit: leuD.
- (2R,3S)-3-Isopropylmalate => 4-Methyl-2-oxopentanoate. (2R,3S)-3-Isopropylmalate + NAD+ <=> 4-Methyl-2-oxopentanoate + CO2 + NADH + H+ (R10052, EC 1.1.1.85). Catalysed by 3-isopropylmalate dehydrogenase: leuB.
- 4-Methyl-2-oxopentanoate <=> L-Leucine. L-Leucine + 2-Oxoglutarate <=> 4-Methyl-2-oxopentanoate + L-Glutamate (R01090, EC 2.6.1.42). Catalysed by branched-chain amino acid aminotransferase: EI420_02745, EI420_03255.
- 4-Methyl-2-oxopentanoate => 3-Methylbutanoyl-CoA. 4-Methyl-2-oxopentanoate + CoA + NAD+ <=> 3-Methylbutanoyl-CoA + CO2 + NADH + H+ (R01651, EC 1.2.1.25). Catalysed by 2-oxoisovalerate dehydrogenase E1 component subunit alpha: EI420_09015; 2-oxoisovalerate dehydrogenase E1 component subunit beta: EI420_09020; dihydrolipoyl dehydrogenase: lpdA; 2-oxoisovalerate dehydrogenase E2 component (dihydrolipoyl transacylase): EI420_09025.
- 2-(2'-Methylthio)ethylmalic acid <=> 3-(2'-Methylthio)ethylmalic acid (R08620, EC 4.2.1.170). Catalysed by 3-isopropylmalate/(R)-2-methylmalate dehydratase large subunit: leuC.
- Links 2-Oxo-5-methylthiopentanoic acid and Homomethionine. 2-Oxo-5-methylthiopentanoic acid + L-Amino acid <=> Homomethionine + 2-Oxo acid (R08622, EC 2.6.1.-). Catalysed by branched-chain amino acid aminotransferase: EI420_02745, EI420_03255.
- 2-(3'-Methylthio)propylmalic acid <=> 3-(3'-Methylthio)propylmalic acid (R08624, EC 4.2.1.170). Catalysed by 3-isopropylmalate/(R)-2-methylmalate dehydratase large subunit: leuC.
- Links 2-Oxo-6-methylthiohexanoic acid and Dihomomethionine. 2-Oxo-6-methylthiohexanoic acid + L-Amino acid <=> Dihomomethionine + 2-Oxo acid (R08626, EC 2.6.1.-). Catalysed by branched-chain amino acid aminotransferase: EI420_02745, EI420_03255.
- 2-(4'-Methylthio)butylmalic acid <=> 3-(4'-Methylthio)butylmalic acid (R08628, EC 4.2.1.170). Catalysed by 3-isopropylmalate/(R)-2-methylmalate dehydratase large subunit: leuC.
- 2-(5'-Methylthio)pentylmalic acid <=> 3-(5'-Methylthio)pentylmalic acid (R08634, EC 4.2.1.170). Catalysed by 3-isopropylmalate/(R)-2-methylmalate dehydratase large subunit: leuC.
- 2-(6'-Methylthio)hexylmalic acid <=> 3-(6'-Methylthio)hexylmalic acid (R08641, EC 4.2.1.170). Catalysed by 3-isopropylmalate/(R)-2-methylmalate dehydratase large subunit: leuC.
- 2-(7'-Methylthio)heptylmalic acid <=> 3-(7'-Methylthio)heptylmalic acid (R08645, EC 4.2.1.170). Catalysed by 3-isopropylmalate/(R)-2-methylmalate dehydratase large subunit: leuC.

Modules complete in this genome:
- Valine/isoleucine biosynthesis, pyruvate => valine / 2-oxobutanoate => isoleucine (M00019)
- Ornithine biosynthesis, glutamate => ornithine (M00028)
- Ectoine biosynthesis, aspartate => ectoine (M00033)
- Citrate cycle, first carbon oxidation, oxaloacetate => 2-oxoglutarate (M00010)
- Citrate cycle, second carbon oxidation, 2-oxoglutarate => oxaloacetate (M00011)
- Leucine biosynthesis, 2-oxoisovalerate => 2-oxoisocaproate (M00432)
- Pyruvate oxidation, pyruvate => acetyl-CoA (M00307)
